AGORA2 Escherichia coli 3003: Glycolysis/gluconeogenesis
Organism: Escherichia coli 3003
38 reactions and 71 genes.

1. 6-phospho-beta-glucosidase (6PHBG), EC 3.2.1.86
   H2O + Salicin 6-phosphate => 2-(Hydroxymethyl)phenol + D-Glucose 6-phosphate  (cytosol)
   Genes: WP_000078718.1 or EC3003_RS14900 or WP_001346751.1 or WP_000643249.1 or EC3003_RS19110

2. alpha-D-Glucose 6-phosphate ketol-isomerase (G6PI), EC 5.3.1.9
   D-Glucose 6-phosphate <=> beta-D-glucose 6-phosphate  (cytosol)
   Genes: WP_000789981.1 or EC3003_RS20860

3. beta-D-Glucose 6-phosphate ketol-isomerase (G6PI3), EC 5.3.1.9
   beta-D-glucose 6-phosphate <=> D-Fructose 6-phosphate  (cytosol)
   Genes: WP_000789981.1 or EC3003_RS20860

4. Phosphofructokinase (PFK), EC 2.7.1.11
   ATP + D-Fructose 6-phosphate => ADP + D-Fructose 1,6-bisphosphate + H+  (cytosol)
   Genes: 869692.4.3284_23.peg or 869692.4.572_22.peg

5. Fructose-Bisphosphate Aldolase (FBA), EC 4.1.2.13
   D-Fructose 1,6-bisphosphate <=> Dihydroxyacetone phosphate + Glyceraldehyde 3-phosphate  (cytosol)
   Genes: 869692.4.1657_5.peg or 869692.4.2483_4.peg

6. Triose-Phosphate Isomerase (TPI), EC 5.3.1.1
   Dihydroxyacetone phosphate <=> Glyceraldehyde 3-phosphate  (cytosol)
   Genes: 869692.4.569_45.peg

7. Glyceraldehyde-3-Phosphate Dehydrogenase (GAPD), EC 1.2.1.12, 1.2.1.59
   Glyceraldehyde 3-phosphate + NAD+ + phosphate <=> 3-Phospho-D-glyceroyl phosphate + H+ + NADH  (cytosol)
   Genes: 869692.4.3593_11.peg

8. Acylphosphatase (ACYP), EC 3.6.1.7
   3-Phospho-D-glyceroyl phosphate + H2O => 3-Phospho-D-glycerate + H+ + phosphate  (cytosol)
   Genes: EC3003_RS09800

9. Phosphoglycerate Kinase (PGK), EC 2.7.2.3
   3-Phospho-D-glycerate + ATP <=> 3-Phospho-D-glyceroyl phosphate + ADP  (cytosol)
   Genes: 869692.4.1656_30.peg

10. Diphosphoglyceromutase (DPGM), EC 5.4.2.4
   3-Phospho-D-glyceroyl phosphate <=> 2,3-bisphosphonato-D-glycerate(5-) + H+  (cytosol)
   Genes: EC3003_RS10755 or EC3003_RS10840

11. Phosphoglycerate Mutase (PGM), EC 5.4.2.1, 5.4.2.11, 5.4.2.12
   D-Glycerate 2-phosphate <=> 3-Phospho-D-glycerate  (cytosol)
   Genes: 869692.4.4054_33.peg or 869692.4.4755_33.peg

12. Fructose-Bisphosphatase (FBP), EC 3.1.3.11
   D-Fructose 1,6-bisphosphate + H2O => D-Fructose 6-phosphate + phosphate  (cytosol)
   Genes: 869692.4.1652_10.peg or 869692.4.166_8.peg or 869692.4.563_10.peg

13. Glucose-6-Phosphate Isomerase (PGI), EC 5.3.1.9
   D-Glucose 6-phosphate <=> D-Fructose 6-phosphate  (cytosol)
   Genes: 869692.4.457_27.peg

14. phosphoglucomutase (PGMT2), EC 5.4.2.2
   beta D-Glucose 1-phosphate <=> beta-D-glucose 6-phosphate  (cytosol)
   Genes: (WP_000775769.1 or EC3003_RS05680) or (WP_000775769.1 or EC3003_RS05680)

15. Phosphoglucomutase (PGMT), EC 5.4.2.2, 5.4.2.5, 5.4.2.8
   D-Glucose 1-phosphate <=> D-Glucose 6-phosphate  (cytosol)
   Genes: (EC3003_RS03485 or WP_001374576.1) or (WP_000775769.1 or EC3003_RS05680)

16. Salicin 6 phosphate glucohydrolase (6PHBG2), EC 3.2.1.86
   H2O + Salicin 6-phosphate => 2-(Hydroxymethyl)phenol + beta-D-glucose 6-phosphate  (cytosol)
   Genes: (EC3003_RS19110 or WP_000643249.1 or WP_001346751.1 or EC3003_RS14900 or WP_000078718.1) or (WP_000643249.1 or EC3003_RS19110 or WP_000078718.1 or EC3003_RS14900 or WP_001346751.1)

17. Arbutin 6-phosphate glucohydrolase (AB6PGH), EC 3.2.1.86
   Arbutin 6-phosphate + H2O => D-Glucose 6-phosphate + Hydroquinone  (cytosol)
   Genes: WP_000643249.1 or EC3003_RS19110 or WP_000078718.1 or EC3003_RS14900 or WP_001346751.1

18. Arbutin 6-phosphate glucohydrolase (AB6PGH2), EC 3.2.1.86
   Arbutin 6-phosphate + H2O => beta-D-glucose 6-phosphate + Hydroquinone  (cytosol)
   Genes: (EC3003_RS19110 or WP_000643249.1 or EC3003_RS14900 or WP_001346751.1 or WP_000078718.1) or (WP_000643249.1 or EC3003_RS19110 or WP_000078718.1 or EC3003_RS14900 or WP_001346751.1)

19. alpha-D-Hexose 1-phosphate 1,6-phosphomutase (AHPPM)
   alpha-D-Hexose 1-phosphate <=> alpha-D-Hexose 6-phosphate  (cytosol)
   Genes: WP_000775769.1 or EC3003_RS05680

20. alcohol dehydrogenase (ethanol) (ALCD2x), EC 1.1.1.1, 1.1.1.71
   Ethanol + NAD+ <=> Acetaldehyde + H+ + NADH  (cytosol)
   Genes: (EC3003_RS05320 or WP_000737363.1 or EC3003_RS18335 or WP_001058802.1 or EC3003_RS19865 or EC3003_RS02035 or EC3003_RS06195 or WP_001314371.1 or WP_000645206.1 or EC3003_RS22380) or (EC3003_RS06195 or EC3003_RS02035 or EC3003_RS19865 or WP_000645206.1 or WP_001314371.1 or EC3003_RS22380 or EC3003_RS05320 or WP_001058802.1 or EC3003_RS18335 or WP_000737363.1)

21. Aldehyde Dehydrogenase (Acetaldehyde, NAD) (ALDD2x), EC 1.2.1.3, 1.2.1.5
   Acetaldehyde + H2O + NAD+ => Acetate + 2 H+ + NADH  (cytosol)
   Genes: WP_001065565.1 or WP_001075684.1 or WP_000153502.1 or WP_000115968.1 or WP_000183978.1

22. Acetyl Coenzyme A Synthetase (ACS), EC 6.2.1.1
   Acetate + ATP + CoA => Acetyl-CoA + AMP + Diphosphate  (cytosol)
   Genes: EC3003_RS21410 or WP_000078225.1

23. pyruvate dehydrogenase (dihydrolipoamide) reversible (PDHbr), EC 2.3.1.12
   S-Acetyldihydrolipoamide + CoA <=> Acetyl-CoA + dihydrolipoamide  (cytosol)
   Genes: EC3003_RS00945

24. pyruvate dehydrogenase (dihydrolipoamide dehydrogenase) (PDHc), EC 1.8.1.4
   dihydrolipoamide + NAD+ => H+ + lipoamide + NADH  (cytosol)
   Genes: EC3003_RS00950 or EC3003_RS21280 or EC3003_RS00950 or EC3003_RS01895

25. aldehyde dehydrogenase D glyceraldehyde NAD (ALDD8x)
   D-Glyceraldehyde + H2O + NAD+ => D-glycerate + 2 H+ + NADH  (cytosol)
   Genes: WP_000115968.1 or WP_000183978.1 or WP_001065565.1 or WP_001075684.1 or WP_000153502.1

26. 6-phospho-beta-glucosidase (BGLA1), EC 3.2.1.86
   6-Phospho-beta-D-glucosyl-(1,4)-D-glucose + H2O => D-Glucose 6-phosphate + D-glucose  (cytosol)
   Genes: (WP_001346751.1 or EC3003_RS14900 or WP_000078718.1 or EC3003_RS19110 or WP_000643249.1) or (WP_000078718.1 or WP_001346751.1 or EC3003_RS14900 or WP_000643249.1 or EC3003_RS19110)

27. aldose 1-epimerase (glucose), reversible (GALM1r), EC 5.1.3.3
   beta D-glucose <=> D-glucose  (cytosol)
   Genes: (EC3003_RS03755 or EC3003_RS19880) or (WP_000999475.1 or EC3003_RS03770)

28. Hexokinase (D-Glucose:ATP) (HEX1), EC 2.7.1.1, 2.7.1.2
   ATP + D-glucose => ADP + D-Glucose 6-phosphate + H+  (cytosol)
   Genes: EC3003_RS12485 or WP_000170355.1

29. Enolase (ENO), EC 4.2.1.11
   D-Glycerate 2-phosphate <=> H2O + Phosphoenolpyruvate  (cytosol)
   Genes: 869692.4.1783_3.peg

30. Pyruvate Kinase (PYK), EC 2.7.1.40
   ADP + H+ + Phosphoenolpyruvate => ATP + Pyruvate  (cytosol)
   Genes: 869692.4.3152_36.peg or 869692.4.3331_36.peg

31. L-Lactate Dehydrogenase (LDH_L), EC 1.1.1.27
   L-lactate + NAD+ <=> H+ + NADH + Pyruvate  (cytosol)
   Genes: EC3003_RS18400 or EC3003_RS18400

32. phosphoenolpyruvate synthase (PPS), EC 2.7.9.2
   ATP + H2O + Pyruvate => AMP + 2 H+ + Phosphoenolpyruvate + phosphate  (cytosol)
   Genes: EC3003_RS07210 or WP_000069414.1

33. fructose-1-phosphate kinase (FRUK), EC 2.7.1.56
   ATP + D-Fructose 1-phosphate => ADP + D-Fructose 1,6-bisphosphate + H+  (cytosol)
   Genes: ((WP_000091263.1 or EC3003_RS11455) and unknown gene) or (WP_000053415.1 or EC3003_RS03760)

34. Glucose-1-phosphatase, irreversible (G1PPi)
   D-Glucose 1-phosphate + H2O => D-glucose + phosphate  (cytosol)
   Genes: EC3003_RS04265

35. glucose-1-phosphate adenylyltransferase (GLGC), EC 2.7.7.27
   ATP + D-Glucose 1-phosphate + H+ => ADP alpha-D-glucoside(2-) + Diphosphate  (cytosol)
   Genes: (WP_000253975.1 or EC3003_RS17495) and unknown gene

36. ATPD-glucose 6-phosphotransferase (HEXb), EC 2.7.1.1
   ATP + beta D-glucose => ADP + beta-D-glucose 6-phosphate + H+  (cytosol)
   Genes: EC3003_RS12485 or WP_000170355.1

37. 3-Phospho-D-erythronate hydro-lyase (PEHL)
   3-Phospho-D-erythronate <=> H2O + Phosphoenol-4-deoxy-3-tetrulosonate  (cytosol)
   Genes: EC3003_RS11915 or WP_001255579.1

38. Phosphofructokinase (PFK_2), EC 2.7.1.11
   ATP + D-Tagatose 6-phosphate => ADP + H+ + D-Tagatose 1,6-biphosphate  (cytosol)
   Genes: (unknown gene and (WP_000091263.1 or EC3003_RS11455)) or EC3003_RS20245 or WP_001260309.1 or (WP_000053415.1 or EC3003_RS03760)